A KEGG organism pathway
Organism: Treponema pallidum Fribourg-Blanc (Prokaryotes > Bacteria > Spirochaetota > Treponema)
Derived from the reference map by orthology, which does not show that the pathway is active here.

[Reactions]
Glycine <=> L-Serine. 5,10-Methylenetetrahydrofolate + Glycine + H2O <=> Tetrahydrofolate + L-Serine (R00945, EC 2.1.2.1). Catalysed by glycine hydroxymethyltransferase: glyA (TPFB_0329).
2-Phospho-D-glycerate <=> 3-Phospho-D-glycerate (R01518, EC 5.4.2.11). Catalysed by 2,3-bisphosphoglycerate-dependent phosphoglycerate mutase: TPFB_0168.

The pathway described above: Glycine, serine and threonine metabolism - Treponema pallidum Fribourg-Blanc
KEGG pathway tpb00260
Class: Metabolism > Amino acid metabolism
